Model Exported from COBRA Toolbox (emilpaulitz/PCM): MetaCyc:L-phenylalanine degradation III
Organism: an organism or community that the file does not name
4 reactions and 2 genes.

1. L-Phenylalanine:2-oxoglutarate aminotransferase (R00694_EXP_1), EC 2.6.1.1, 2.6.1.9
   alpha-Ketoglutarate, 2-Oxoglutarate + Phenylalanine + 0.0205236 prot_G00450 -> Glutamate + Phenylpyruvate  (chloroplast)
   Genes: ATIshikawa_2G22170

2. L-Phenylalanine:2-oxoglutarate aminotransferase (reversible) (R00694_REV_EXP_1), EC 2.6.1.1, 2.6.1.9
   Glutamate + Phenylpyruvate + 0.0205236 prot_G00450 -> alpha-Ketoglutarate, 2-Oxoglutarate + Phenylalanine  (chloroplast)
   Genes: ATIshikawa_2G22170

3. L-Phenylalanine:2-oxoglutarate aminotransferase (R00694_EXP_2), EC 2.6.1.1, 2.6.1.9
   alpha-Ketoglutarate, 2-Oxoglutarate + Phenylalanine + 0.0206122 prot_G00972 -> Glutamate + Phenylpyruvate  (chloroplast)
   Genes: ATIshikawa_4G39510

4. L-Phenylalanine:2-oxoglutarate aminotransferase (reversible) (R00694_REV_EXP_2), EC 2.6.1.1, 2.6.1.9
   Glutamate + Phenylpyruvate + 0.0206122 prot_G00972 -> alpha-Ketoglutarate, 2-Oxoglutarate + Phenylalanine  (chloroplast)
   Genes: ATIshikawa_4G39510

Genes: ATIshikawa_2G22170, ATIshikawa_4G39510